EMBL GEMs Blastococcus endophyticus DSM 45413: Energy Metabolism
Organism: Blastococcus endophyticus DSM 45413
3 reactions and 3 genes.
The model file names no subsystems; reactions are grouped by the subsystem or pathway that their identifiers have in BiGG, VMH, KEGG or MetaCyc, so a group may be only a fragment of its pathway.

1. Menaquinone:FAD oxidoreductase
   FADH2 + Menaquinone 8 => FAD + Menaquinol 8  (cytosol)
   Genes: WP_091943170.1 and WP_091943172.1 and WP_091944464.1

2. Ferredoxin NADPH linked hydrogenase
   2 H2 + NADP+ + Ferredoxin (oxidized form 4:2) <=> 3 H+ + NADPH + Ferredoxin (reduced form 4:2)  (cytosol)

3. NAD:FAD oxidoreductase
   FADH2 + 2 NAD+ + Ferredoxin (reduced form 4:2) <=> FAD + 2 NADH + Ferredoxin (oxidized form 4:2)  (cytosol)
   Genes: WP_091943170.1 and WP_091943172.1